Transport, extracellular in Enterococcus faecalis 79 3 (part 2 of 2)
Subsystem of AGORA2 Enterococcus faecalis 79 3, a genome-scale metabolic model of Enterococcus faecalis 79 3, version 2.01. It holds 178 reactions and 199 genes.

82. Glycyl-L-phenylalanine transport via ABC system (GLYPHEabc)
   ATP [cytosol] + Glycylphenylalanine [extracellular space] + H2O [cytosol] => ADP [cytosol] + Glycylphenylalanine [cytosol] + H+ [cytosol] + phosphate [cytosol]
   Genes: (WM7_RS10880 or WM7_RS08100) or (WM7_RS10870 or WM7_RS08110) or (WM7_RS10875 or WM7_RS08095) or (WM7_RS08115 or WM7_RS18765 or WM7_RS10855 or WM7_RS09280 or WM7_RS09285 or WM7_RS04365 or WM7_RS08380 or WM7_RS10435 or WM7_RS13700 or WM7_RS08195 or WM7_RS19565 or WM7_RS05805 or WM7_RS15040)

83. Glycyl-L-proline transport via ABC system (GLYPROabc)
   ATP [cytosol] + Glycylproline [extracellular space] + H2O [cytosol] => ADP [cytosol] + Glycylproline [cytosol] + H+ [cytosol] + phosphate [cytosol]
   Genes: (WM7_RS10880 or WM7_RS08100) or (WM7_RS10870 or WM7_RS08110) or (WM7_RS10875 or WM7_RS08095) or (WM7_RS08380 or WM7_RS09285 or WM7_RS09280 or WM7_RS04365 or WM7_RS18765 or WM7_RS08115 or WM7_RS10855 or WM7_RS19565 or WM7_RS15040 or WM7_RS05805 or WM7_RS13700 or WM7_RS08195 or WM7_RS10435)

84. Glycyl-L-tyrosine transport via ABC system (GLYTYRabc)
   ATP [cytosol] + Glycyl-L-tyrosine [extracellular space] + H2O [cytosol] => ADP [cytosol] + Glycyl-L-tyrosine [cytosol] + H+ [cytosol] + phosphate [cytosol]
   Genes: (WM7_RS10880 or WM7_RS08100) or (WM7_RS10870 or WM7_RS08110) or (WM7_RS10875 or WM7_RS08095) or (WM7_RS05805 or WM7_RS15040 or WM7_RS19565 or WM7_RS08195 or WM7_RS13700 or WM7_RS10435 or WM7_RS08380 or WM7_RS09285 or WM7_RS09280 or WM7_RS04365 or WM7_RS08115 or WM7_RS18765 or WM7_RS10855)

85. Glycine Reversible Transport via Proton Symport (GLYt2r)
   Glycine [extracellular space] + H+ [extracellular space] <=> Glycine [cytosol] + H+ [cytosol]
   Genes: 1169283.3.1537_7.peg

86. guanine transport in via proton symport (GUAt2)
   Guanine [extracellular space] + H+ [extracellular space] => Guanine [cytosol] + H+ [cytosol]

87. H2O Transport via Diffusion (H2Ot)
   H2O [extracellular space] <=> H2O [cytosol]

88. Heme transport via ABC system (HEMEti), EC 3.6.3.41
   ATP [cytosol] + H2O [cytosol] + Protoheme [extracellular space] => ADP [cytosol] + H+ [cytosol] + Protoheme [cytosol] + phosphate [cytosol]

89. Mercury (Hg+2) ABC transporter (HG2abc)
   ATP [cytosol] + H2O [cytosol] + Hg2+ [cytosol] => ADP [cytosol] + H+ [cytosol] + Hg2+ [extracellular space] + phosphate [cytosol]
   Genes: WM7_RS18200 or WM7_RS10130 or WM7_RS06210 or WM7_RS13505 or WM7_RS10700

90. L-histidine reversible transport via proton symport (HISt2r)
   H+ [extracellular space] + L-histidine [extracellular space] <=> H+ [cytosol] + L-histidine [cytosol]

91. Hydroxymethylpyrimidine transport via ABC (HMPyrABC)
   4-Amino-5-hydroxymethyl-2-methylpyrimidine [extracellular space] + ATP [cytosol] + H2O [cytosol] => 4-Amino-5-hydroxymethyl-2-methylpyrimidine [cytosol] + ADP [cytosol] + H+ [cytosol] + phosphate [cytosol]
   Genes: 1169283.3.2923_28.peg or 1169283.3.2924_29.peg or 1169283.3.2925_26.peg

92. Hypoxanthine Transport (HYXNt)
   Hypoxanthine [extracellular space] <=> Hypoxanthine [cytosol]
   Genes: WM7_RS06945 or WM7_RS11645

93. L-isoleucine reversible transport via proton symport (ILEt2r)
   H+ [extracellular space] + L-isoleucine [extracellular space] <=> H+ [cytosol] + L-isoleucine [cytosol]
   Genes: WM7_RS05230

94. Transport of L-Isoleucine  via Sodium Symport (ILEt4)
   L-isoleucine [extracellular space] + Sodium [extracellular space] => L-isoleucine [cytosol] + Sodium [cytosol]
   Genes: 1169283.3.279_27.peg

95. Lactulose transport via proton symport (LACTLt)
   H+ [extracellular space] + Lactulose [extracellular space] <=> H+ [cytosol] + Lactulose [cytosol]

96. Lactose transport via PEP:Pyr PTS (LACpts), EC 2.8.3.1
   Lactose [extracellular space] + Phosphoenolpyruvate [cytosol] => Lactose 6-phosphate [cytosol] + Pyruvate [cytosol]
   Genes: WM7_RS08930 or WM7_RS08925 or WM7_RS08930

97. L-leucine reversible transport via proton symport (LEUt2r)
   H+ [extracellular space] + L-leucine [extracellular space] <=> H+ [cytosol] + L-leucine [cytosol]
   Genes: WM7_RS05230

98. Transport of L-Leucine via Sodium Symport (LEUt4)
   L-leucine [extracellular space] + Sodium [extracellular space] => L-leucine [cytosol] + Sodium [cytosol]
   Genes: 1169283.3.279_27.peg

99. L-lysine reversible transport via proton symport (LYSt2r)
   H+ [extracellular space] + L-lysine [extracellular space] <=> H+ [cytosol] + L-lysine [cytosol]
   Genes: 1169283.3.282_25.peg or 1169283.3.283_27.peg

100. L-Lactate Reversible Transport via Proton Symport (L_LACt2r)
   H+ [extracellular space] + L-lactate [extracellular space] <=> H+ [cytosol] + L-lactate [cytosol]

101. maltohexaose transport via ABC system (MALTHXabc)
   ATP [cytosol] + H2O [cytosol] + Maltohexaose [extracellular space] => ADP [cytosol] + H+ [cytosol] + Maltohexaose [cytosol] + phosphate [cytosol]
   Genes: WM7_RS13235 or WM7_RS13230 or WM7_RS13240

102. Maltotriose transport via ABC system (MALTTRabc), EC 3.6.3
   ATP [cytosol] + H2O [cytosol] + maltotriose [extracellular space] => ADP [cytosol] + H+ [cytosol] + maltotriose [cytosol] + phosphate [cytosol]
   Genes: unknown gene and WM7_RS13235 and WM7_RS13230 and WM7_RS13240

103. maltose transport via ABC system (MALTabc), EC 3.6.3.19
   ATP [cytosol] + H2O [cytosol] + Maltose [extracellular space] => ADP [cytosol] + H+ [cytosol] + Maltose [cytosol] + phosphate [cytosol]
   Genes: (WM7_RS16985 and WM7_RS16990 and WM7_RS16995) or WM7_RS11010 or (WM7_RS13230 and WM7_RS13235 and WM7_RS13240)

104. maltose transport via PEP:Pyr PTS (MALTpts)
   Maltose [extracellular space] + Phosphoenolpyruvate [cytosol] => Maltose 6-phosphate [cytosol] + Pyruvate [cytosol]
   Genes: WM7_RS09905 and (WM7_RS04210 or WM7_RS11105) and unknown gene and (WM7_RS11105 or WM7_RS04210)

105. L-malate reversible transport via proton symport (MALt2r)
   H+ [extracellular space] + L-malate [extracellular space] <=> H+ [cytosol] + L-malate [cytosol]

106. mannose transport via ABC transporter (MANabc)
   ATP [cytosol] + H2O [cytosol] + D-Mannose [extracellular space] => ADP [cytosol] + H+ [cytosol] + D-Mannose [cytosol] + phosphate [cytosol]

107. D-mannose transport via PEP:Pyr PTS (MANpts)
   D-Mannose [extracellular space] + Phosphoenolpyruvate [cytosol] => D-Mannose 6-phosphate [cytosol] + Pyruvate [cytosol]
   Genes: (WM7_RS04185 or WM7_RS08435 or WM7_RS07595 or WM7_RS15660) or (unknown gene and (WM7_RS04175 or WM7_RS15675 or WM7_RS08415) and (WM7_RS07600 or WM7_RS04180 or WM7_RS08430 or WM7_RS15665) and WM7_RS09905 and (WM7_RS04170 or WM7_RS15670 or WM7_RS04175 or WM7_RS08425 or WM7_RS06695))

108. L-methionyl-L-alanine transport via ABC system (METALAabc)
   ATP [cytosol] + H2O [cytosol] + L-methionyl-L-alanine [extracellular space] => ADP [cytosol] + H+ [cytosol] + L-methionyl-L-alanine [cytosol] + phosphate [cytosol]
   Genes: (WM7_RS08100 or WM7_RS10880) or (WM7_RS10870 or WM7_RS08110) or (WM7_RS10875 or WM7_RS08095) or (WM7_RS05805 or WM7_RS15040 or WM7_RS19565 or WM7_RS10435 or WM7_RS08195 or WM7_RS13700 or WM7_RS04365 or WM7_RS09285 or WM7_RS09280 or WM7_RS08380 or WM7_RS08115 or WM7_RS18765 or WM7_RS10855)

109. D-methionine transport via ABC system (METDabc)
   ATP [cytosol] + H2O [cytosol] + D-Methionine [extracellular space] => ADP [cytosol] + H+ [cytosol] + D-Methionine [cytosol] + phosphate [cytosol]
   Genes: unknown gene and (WM7_RS17775 or WM7_RS16295) and (WM7_RS17770 or WM7_RS07670 or WM7_RS16290)

110. L-methionine S-oxide transport via ABC system (METSOX1abc)
   ATP [cytosol] + H2O [cytosol] + L-Methionine Sulfoxide [extracellular space] => ADP [cytosol] + H+ [cytosol] + L-Methionine Sulfoxide [cytosol] + phosphate [cytosol]
   Genes: unknown gene and (WM7_RS17770 or WM7_RS16290 or WM7_RS07670) and (WM7_RS17775 or WM7_RS16295)

111. L-methionine R-oxide transport via ABC system (METSOX2abc)
   ATP [cytosol] + H2O [cytosol] + L-methionine-R-sulfoxide [extracellular space] => ADP [cytosol] + H+ [cytosol] + L-methionine-R-sulfoxide [cytosol] + phosphate [cytosol]
   Genes: unknown gene and (WM7_RS16295 or WM7_RS17775) and (WM7_RS17770 or WM7_RS07670 or WM7_RS16290)

112. L-methionine transport via ABC system (METabc)
   ATP [cytosol] + H2O [cytosol] + L-methionine [extracellular space] => ADP [cytosol] + H+ [cytosol] + L-methionine [cytosol] + phosphate [cytosol]
   Genes: 1169283.3.1534_23.peg or 1169283.3.2392_25.peg or 1169283.3.2393_24.peg or 1169283.3.2462_28.peg or 1169283.3.2463_27.peg or 1169283.3.2464_26.peg or 1169283.3.2687_25.peg or 1169283.3.2688_24.peg or 1169283.3.649_23.peg or 1169283.3.651_25.peg

113. Menaquinone Secretion/ Uptake (Menaquinone 8) (MK8t)
   Menaquinone 8 [cytosol] <=> Menaquinone 8 [extracellular space]

114. mannitol transport via PEP:Pyr PTS (MNLpts)
   D-Mannitol [extracellular space] + Phosphoenolpyruvate [cytosol] => D-Mannitol 1-phosphate [cytosol] + Pyruvate [cytosol]
   Genes: (WM7_RS06455 or WM7_RS06475) and (WM7_RS06455 or WM7_RS06475) and (WM7_RS06465 or WM7_RS06480) and WM7_RS09905 and unknown gene

115. manganese transport via ABC system (MNabc), EC 3.6.3.35
   ATP [cytosol] + H2O [cytosol] + Mn2+ [extracellular space] => ADP [cytosol] + H+ [cytosol] + Mn2+ [cytosol] + phosphate [cytosol]
   Genes: (WM7_RS09295 or WM7_RS16260) and unknown gene and (WM7_RS16270 or WM7_RS09305) and (WM7_RS16265 or WM7_RS09300)

116. manganese transport in via proton symport (MNt2)
   H+ [extracellular space] + Mn2+ [extracellular space] => H+ [cytosol] + Mn2+ [cytosol]
   Genes: WM7_RS15440 or WM7_RS11820

117. Menaquinone 7 secretion (MQN7te)
   Menaquinone 7 [cytosol] => Menaquinone 7 [extracellular space]

118. Transport of Thf, Extracellular (MTHFTe)
   5-Methyltetrahydrofolate [cytosol] => 5-Methyltetrahydrofolate [extracellular space]

119. Nicotinic acid transport in via ABC transporter (NACabc)
   ATP [cytosol] + H2O [cytosol] + Nicotinate [extracellular space] => ADP [cytosol] + H+ [cytosol] + Nicotinate [cytosol] + phosphate [cytosol]
   Genes: 1169283.3.1351.peg

120. Sodium Proton Antiporter (H:Na Is 1:1) (NAt3_1)
   H+ [extracellular space] + Sodium [cytosol] <=> H+ [cytosol] + Sodium [extracellular space]
   Genes: (WM7_RS06200 or WM7_RS14015) or (unknown gene and (WM7_RS14015 or WM7_RS06200))

121. Transport of Ammonium ion (NH4tb), EC 3.2.1.18
   Ammonium [extracellular space] <=> Ammonium [cytosol]

122. NMN permease (NMNP)
   NMN [extracellular space] => NMN [cytosol]
   Genes: 1169283.3.1150_8.peg

123. O2 transport in via diffusion (O2t5i)
   O2 [extracellular space] => O2 [cytosol]

124. Lead (Pb+2) ABC transporter (PBt)
   ATP [cytosol] + H2O [cytosol] + Lead [cytosol] => ADP [cytosol] + H+ [cytosol] + Lead [extracellular space] + phosphate [cytosol]
   Genes: WM7_RS10700 or WM7_RS13505 or WM7_RS06210 or WM7_RS18200 or WM7_RS10130

125. phosphate transport via ABC system (PIabc), EC 3.6.3.27
   ATP [cytosol] + H2O [cytosol] + phosphate [extracellular space] => ADP [cytosol] + H+ [cytosol] + 2 phosphate [cytosol]
   Genes: (WM7_RS14625 or WM7_RS14895) and WM7_RS14890 and WM7_RS14885 and (WM7_RS14875 or WM7_RS14880)

126. Transport of Orthophosphate (PIt6b), EC 3.2.1.18
   H+ [extracellular space] + phosphate [extracellular space] <=> H+ [cytosol] + phosphate [cytosol]
   Genes: WM7_RS17575

127. Pantothenate transport via ECF transporter (PNTOabc)
   ATP [cytosol] + H2O [cytosol] + (R)-Pantothenate [extracellular space] => ADP [cytosol] + H+ [cytosol] + phosphate [cytosol] + (R)-Pantothenate [cytosol]

128. Diphosphate export via proton symport (PPIt2e)
   H+ [cytosol] + Diphosphate [cytosol] => H+ [extracellular space] + Diphosphate [extracellular space]
   Genes: WM7_RS17575

129. L-proline transport via ABC system (PROabc)
   ATP [cytosol] + H2O [cytosol] + L-proline [extracellular space] => ADP [cytosol] + H+ [cytosol] + phosphate [cytosol] + L-proline [cytosol]
   Genes: WM7_RS09685 or WM7_RS09690

130. Putrescine-ABC transport (PTRCabc), EC 3.6.3.31
   ATP [cytosol] + H2O [cytosol] + Putrescine [extracellular space] => ADP [cytosol] + H+ [cytosol] + phosphate [cytosol] + Putrescine [cytosol]
   Genes: unknown gene and (WM7_RS18425 or WM7_RS12600) and (WM7_RS12610 or WM7_RS18420) and (WM7_RS18430 or WM7_RS12595) and (WM7_RS12605 or WM7_RS18435) and unknown genes

131. Pyridoxamine transport via ECF transporter (PYDAMabc)
   ATP [cytosol] + H2O [cytosol] + Pyridoxamine [extracellular space] => ADP [cytosol] + H+ [cytosol] + phosphate [cytosol] + Pyridoxamine [cytosol]

132. Pyridoxine transport via ECF transporter (PYDXNabc)
   ATP [cytosol] + H2O [cytosol] + Pyridoxine [extracellular space] => ADP [cytosol] + H+ [cytosol] + phosphate [cytosol] + Pyridoxine [cytosol]

133. Pyridoxal transport via ECF transporter (PYDXabc)
   ATP [cytosol] + H2O [cytosol] + Pyridoxal [extracellular space] => ADP [cytosol] + H+ [cytosol] + phosphate [cytosol] + Pyridoxal [cytosol]

134. Ubiquinone-8 uptake via ABC transporter (Q8abc)
   ATP [cytosol] + H2O [cytosol] + Ubiquinone-8 [extracellular space] => ADP [cytosol] + H+ [cytosol] + phosphate [cytosol] + Ubiquinone-8 [cytosol]

135. beta-glucuronidase reaction product export R406 (R406te)
   R406 [cytosol] => R406 [extracellular space]

136. R788 (Fostamatinib) transport in via proton symport (R788t2)
   H+ [extracellular space] + R788 (Fostamatinib) [extracellular space] => H+ [cytosol] + R788 (Fostamatinib) [cytosol]

137. riboflavin transport in via proton symport (RIBFLVt2)
   H+ [extracellular space] + Riboflavin [extracellular space] => H+ [cytosol] + Riboflavin [cytosol]
   Genes: WM7_RS13855

138. Postulated Transport Reaction (r1106)
   Riboflavin [extracellular space] <=> Riboflavin [cytosol]
   Genes: 1169283.3.1804.peg

139. Riboflavin Transport (ATP Dependent) (RIBFLVt3)
   ATP [cytosol] + H2O [cytosol] + Riboflavin [extracellular space] => ADP [cytosol] + H+ [cytosol] + phosphate [cytosol] + Riboflavin [cytosol]
   Genes: 1169283.3.1903.peg

140. salicin transport via PEP:Pyr PTS (SALCpts)
   Phosphoenolpyruvate [cytosol] + Salicin [extracellular space] => Pyruvate [cytosol] + Salicin 6-phosphate [cytosol]
   Genes: WM7_RS09905 and (WM7_RS14165 or WM7_RS18080 or WM7_RS05935) and (WM7_RS14165 or WM7_RS18080 or WM7_RS05935) and (WM7_RS14165 or WM7_RS05935 or WM7_RS18080) and unknown gene

141. D sorbitol transport via PEPPyr PTS (SBTpts)
   Phosphoenolpyruvate [cytosol] + D-glucitol [extracellular space] => Pyruvate [cytosol] + D-Sorbitol 6-phosphate [cytosol]
   Genes: WM7_RS03945 and WM7_RS09905 and WM7_RS03950 and WM7_RS03940 and unknown gene

142. L-serine reversible transport via proton symport (SERt2r)
   H+ [extracellular space] + L-serine [extracellular space] <=> H+ [cytosol] + L-serine [cytosol]

143. sulfate transport in via proton symport (SO4t2)
   H+ [extracellular space] + sulfate [extracellular space] <=> H+ [cytosol] + sulfate [cytosol]
   Genes: WM7_RS10925 or WM7_RS08600

144. spermidine transport via ABC system (SPMDabc), EC 3.6.3.31
   ATP [cytosol] + H2O [cytosol] + Spermidine [extracellular space] => ADP [cytosol] + H+ [cytosol] + phosphate [cytosol] + Spermidine [cytosol]
   Genes: unknown gene and (WM7_RS12610 or WM7_RS18420) and (WM7_RS18425 or WM7_RS12600) and (WM7_RS18430 or WM7_RS12595) and unknown genes and (WM7_RS18435 or WM7_RS12605)

145. succinate transport via proton symport (SUCCt2r)
   H+ [extracellular space] + Succinate [extracellular space] <=> H+ [cytosol] + Succinate [cytosol]

146. sucrose transport via PEP:Pyr PTS (SUCpts), EC 2.7.1.69
   Phosphoenolpyruvate [cytosol] + Sucrose [extracellular space] => Pyruvate [cytosol] + Sucrose 6-phosphate [cytosol]
   Genes: unknown gene and (WM7_RS19930 or WM7_RS17540 or WM7_RS14135) and WM7_RS09905 and (WM7_RS17540 or WM7_RS19930 or WM7_RS14135)

147. Tetrahydrofolate secretion (THFte)
   5,6,7,8-Tetrahydrofolate [cytosol] => 5,6,7,8-Tetrahydrofolate [extracellular space]

148. thiamine transport via ABC system (THMabc)
   ATP [cytosol] + H2O [cytosol] + Thiamin [extracellular space] => ADP [cytosol] + H+ [cytosol] + phosphate [cytosol] + Thiamin [cytosol]
   Genes: 1169283.3.785.peg

149. Thiamine Transport in via Proton Antiport (THMt3)
   H+ [cytosol] + Thiamin [extracellular space] <=> H+ [extracellular space] + Thiamin [cytosol]
   Genes: WM7_RS07350

150. L-threonine reversible transport via proton symport (THRt2r)
   H+ [extracellular space] + L-threonine [extracellular space] <=> H+ [cytosol] + L-threonine [cytosol]

151. Trimethylamine N-oxide transport via proton symport, reversible (TMAOt2r)
   H+ [extracellular space] + Trimethylamine N-oxide [extracellular space] <=> H+ [cytosol] + Trimethylamine N-oxide [cytosol]

152. Trimethylamine transport via proton symport, reversible (TMAt2r)
   H+ [extracellular space] + trimethylamine [extracellular space] <=> H+ [cytosol] + trimethylamine [cytosol]

153. trehalose transport via PEP:Pyr PTS (TREpts), EC 2.7.1.69
   Phosphoenolpyruvate [cytosol] + Trehalose [extracellular space] => Pyruvate [cytosol] + alpha,alpha-Trehalose 6-phosphate [cytosol]
   Genes: WM7_RS16945 and WM7_RS09905 and WM7_RS16945 and unknown gene

154. L-tryptophan reversible transport via proton symport (TRPt2r)
   H+ [extracellular space] + L-tryptophan [extracellular space] <=> H+ [cytosol] + L-tryptophan [cytosol]

155. Tyramine transport in via proton symport reversible (TYMt2r)
   H+ [extracellular space] + Tyramine [extracellular space] <=> H+ [cytosol] + Tyramine [cytosol]

156. L-tyrosine reversible transport via proton symport (TYRt2r)
   H+ [extracellular space] + L-tyrosine [extracellular space] <=> H+ [cytosol] + L-tyrosine [cytosol]
   Genes: 1169283.3.1036.peg

157. uracil transport in via proton symport (URAt2)
   H+ [extracellular space] + uracil [extracellular space] => H+ [cytosol] + uracil [cytosol]
   Genes: WM7_RS07350 or WM7_RS14700

158. L-valine reversible transport via proton symport (VALt2r)
   H+ [extracellular space] + L-valine [extracellular space] <=> H+ [cytosol] + L-valine [cytosol]
   Genes: WM7_RS05230

159. L-Valine Transport in via Sodium Symport (VALt4)
   Sodium [extracellular space] + L-valine [extracellular space] => Sodium [cytosol] + L-valine [cytosol]
   Genes: 1169283.3.279_27.peg

160. xanthine transport in via proton symport (XANt2)
   H+ [extracellular space] + Xanthine [extracellular space] => H+ [cytosol] + Xanthine [cytosol]
   Genes: 1169283.3.2564.peg

161. zinc transport via ABC system (ZNabc), EC 3.6.3.5
   ATP [cytosol] + H2O [cytosol] + Zinc [extracellular space] => ADP [cytosol] + H+ [cytosol] + phosphate [cytosol] + Zinc [cytosol]
   Genes: WM7_RS04345 and WM7_RS04335 and WM7_RS04340

162. Major Facilitator (Mfs) Tcdb:2.A.18.6.3 (r1144)
   L-glutamate [extracellular space] + Sodium [extracellular space] => L-glutamate [cytosol] + Sodium [cytosol]
   Genes: WM7_RS06360

163. Major Facilitator(MFS) TCDB:2.A.1.14.6 (r2137)
   Chloride [extracellular space] <=> Chloride [cytosol]
   Genes: WM7_RS08585

164. 7-Aminoclonazepam transport, reversible, hypothetical reaction (t7ACZP)
   7-Aminoclonazepam [extracellular space] <=> 7-Aminoclonazepam [cytosol]

165. 7-Amino Nitrozepam transport, reversible, hypothetical reaction (tANZP)
   7-Amino Nitrozepam [extracellular space] <=> 7-Amino Nitrozepam [cytosol]

166. Chloramphenicol transport, reversible, hypothetical reaction (tCAP)
   Chloramphenicol [extracellular space] <=> Chloramphenicol [cytosol]

167. Clonazepam transport, reversible, hypothetical reaction (tCZP)
   Clonazepam [extracellular space] <=> Clonazepam [cytosol]

168. Nitrosochloramphenicol transport, reversible, hypothetical reaction (tNCAP)
   Nitrosochloramphenicol [extracellular space] <=> Nitrosochloramphenicol [cytosol]

169. Nitrazepam transport, reversible, hypothetical reaction (tNZP)
   Nitrazepam, Benzalin, Neozepam [extracellular space] <=> Nitrazepam, Benzalin, Neozepam [cytosol]

170. Copper transport via ABC system (Cuabc), EC 3.6.3.4
   ATP [cytosol] + Cu2+ [extracellular space] + H2O [cytosol] => ADP [cytosol] + Cu2+ [cytosol] + H+ [cytosol] + phosphate [cytosol]
   Genes: WM7_RS06210 or WM7_RS13505 or WM7_RS10700 or WM7_RS18200 or WM7_RS10130

171. Copper export via ATPase (Cut1), EC 3.6.3, 3.6.3.4
   ATP [cytosol] + Cu2+ [cytosol] + H2O [cytosol] => ADP [cytosol] + Cu2+ [extracellular space] + H+ [cytosol] + phosphate [cytosol]
   Genes: WM7_RS10700 or WM7_RS13505 or WM7_RS06210 or WM7_RS18200 or WM7_RS10130

172. potassium transport via uniport reversible (facilitated diffusion) (Kt1r)
   potassium [extracellular space] <=> potassium [cytosol]

173. potassium proton antiporter irreversible (Kt3)
   H+ [extracellular space] + potassium [cytosol] => H+ [cytosol] + potassium [extracellular space]
   Genes: WM7_RS06195 or WM7_RS07075

174. ammonium transport out via K+ antiport (NH4t4)
   potassium [cytosol] + Ammonium [extracellular space] => potassium [extracellular space] + Ammonium [cytosol]
   Genes: WM7_RS09145

175. magnesium transport via ABC system (MG2abc), EC 3.6.3.2
   ATP [cytosol] + H2O [cytosol] + magnesium [extracellular space] => ADP [cytosol] + H+ [cytosol] + magnesium [cytosol] + phosphate [cytosol]

176. magnesium transport in/out via permease (no H+) (MGt5)
   magnesium [cytosol] <=> magnesium [extracellular space]
   Genes: WM7_RS11370

177. D-ribose transport out via ABC system (RIBABCte)
   ATP [cytosol] + H2O [cytosol] + D-ribose [cytosol] => ADP [cytosol] + H+ [cytosol] + phosphate [cytosol] + D-ribose [extracellular space]
   Genes: WM7_RS06920 and unknown genes

178. D-ribose transport via ABC system (RIBabc), EC 3.6.3.17
   ATP [cytosol] + H2O [cytosol] + D-ribose [extracellular space] => ADP [cytosol] + H+ [cytosol] + phosphate [cytosol] + D-ribose [cytosol]
   Genes: unknown genes and WM7_RS06920 and unknown gene) or WM7_RS06925